Intracellular demand in an organism or community that the file does not name
Subsystem of bg11-EX_photon_e478.046-treatment_1h_31.5Context_Model (extrevaro/e-merlin), a genome-scale metabolic model of an organism or community that the file does not name. It holds 1 reaction.
The model file names no subsystems; reactions are grouped by the subsystem or pathway that their identifiers have in BiGG, VMH, KEGG or MetaCyc, so a group may be only a fragment of its pathway.

Boundary reactions, cytosol, leaves the system: 5-Methylthio-5-deoxy-D-ribulose 1-phosphate.